photorespiration in Arabidopsis thaliana
Subsystem of Model Exported from COBRA Toolbox (emilpaulitz/PCM), a genome-scale metabolic model of Arabidopsis thaliana. It holds 8 reactions and 17 genes.

- NAD+ + Malate <-> NADH + Oxaloacetate + H+, proton in the chloroplast. (S)-malate:NAD+ oxidoreductase (EC 1.1.1.37), encoded by LOC102586760 or LOC102594993 or LOC102598930.
- NAD+ + (R)-N6-dihydrolipoyl-L-lysyl-(protein) <-> NADH + H+, proton + (R)-N6-lipoyl-L-lysyl-[protein] in the chloroplast. dihydrolipoylprotein:NAD+ oxidoreductase (EC 1.8.1.4), encoded by lcl_NW_006239023.1_prot_NP_001275291.1_12624 and (lcl_NW_006239038.1_prot_NP_001275339.1_14704 or lcl_NW_006239128.1_prot_XP_006355723.1_22089) and lcl_NW_006239325.1_prot_XP_006362496.1_30557 and lcl_NW_006239261.1_prot_XP_006361002.2_28663.
- H2O, water + Glycine + 5,10-Methylenetetrahydrofolate <-> Serine + 5,6,7,8-Tetrahydrofolate in the chloroplast. 5,10-Methylenetetrahydrofolate:glycine hydroxymethyltransferase (EC 2.1.2.1), encoded by LOC102605665.
- Glycerate [chloroplast] <-> D-glycerate [cytosol] + photorespiration exchange constraint [chloroplast]. glycerate transporter, no gene assigned.
- Glycolate [chloroplast] <-> Glycolate [cytosol] + photorespiration exchange constraint [chloroplast]. glycolate transporter, no gene assigned.
- Adenosine 5-triphosphate + Glycerate -> Adenosine 5-diphosphate + H+, proton + 3-Phosphoglycerate in the chloroplast. GCEA kinase (EC 2.7.1.31), no gene assigned.
- O2, oxygen + Ribulose 1,5-bisphosphate + 3 rubisco carboxylation/oxygenation constraint -> 2 H+, proton + 3-Phosphoglycerate + 2-Phosphoglycolate in the chloroplast. RuBisCO (EC 4.1.1.39), encoded by ((lcl_NC_008096.2_prot_YP_635647.1_30 or lcl_NC_008096.2_prot_YP_635647.1_37912) and RBCS1A) or ((lcl_NC_008096.2_prot_YP_635647.1_30 or lcl_NC_008096.2_prot_YP_635647.1_37912) and RBCS3B) or ((lcl_NC_008096.2_prot_YP_635647.1_30 or lcl_NC_008096.2_prot_YP_635647.1_37912) and RBCS2B) or ((lcl_NC_008096.2_prot_YP_635647.1_30 or lcl_NC_008096.2_prot_YP_635647.1_37912) and RBCS1B).
- H2O, water + 2-Phosphoglycolate -> Orthophosphate + Glycolate in the chloroplast. 2-phosphoglycolate phosphohydrolase (EC 3.1.3.18), encoded by LOC102578665 or lcl_NW_006239078.1_prot_XP_006353265.1_18948.